Ecoli2011-iJO1366 (ankueken/network_reduction_by_balanced_complexes): Transport
Organism: an organism or community that the file does not name
15 reactions.
The model file names no subsystems; reactions are grouped by the subsystem or pathway that their identifiers have in BiGG, VMH, KEGG or MetaCyc, so a group may be only a fragment of its pathway.

1. GLCtexi
   glc-D [extracellular space] → glc-D [periplasm]

2. ACSERtpp+ACSERtex_b
   O-Acetyl-L-serine [cytosol] → O-Acetyl-L-serine [extracellular space]

3. H2St1pp+H2Stex_b
   Hydrogen sulfide [cytosol] → Hydrogen sulfide [extracellular space]

4. ADNt2rpp_f
   Adenosine [periplasm] + H+ [periplasm] → Adenosine [cytosol] + H+ [cytosol]

5. ADNt2rpp_b
   Adenosine [cytosol] + H+ [cytosol] → Adenosine [periplasm] + H+ [periplasm]

6. D-LACt2pp_f
   H+ [periplasm] + lac-D [periplasm] → H+ [cytosol] + lac-D [cytosol]

7. D-LACt2pp_b
   H+ [cytosol] + lac-D [cytosol] → H+ [periplasm] + lac-D [periplasm]

8. D-LACtex_b
   lac-D [periplasm] → lac-D [extracellular space]

9. D-LACtex_f
   lac-D [extracellular space] → lac-D [periplasm]

10. INSt2rpp_f
   H+ [periplasm] + Inosine [periplasm] → H+ [cytosol] + Inosine [cytosol]

11. INSt2rpp_b
   H+ [cytosol] + Inosine [cytosol] → H+ [periplasm] + Inosine [periplasm]

12. L-LACt2rpp_f
   H+ [periplasm] + lac-L [periplasm] → H+ [cytosol] + lac-L [cytosol]

13. L-LACt2rpp_b
   H+ [cytosol] + lac-L [cytosol] → H+ [periplasm] + lac-L [periplasm]

14. L-LACtex_b
   lac-L [periplasm] → lac-L [extracellular space]

15. L-LACtex_f
   lac-L [extracellular space] → lac-L [periplasm]